D-galactose degradation I (Leloir pathway) in an organism or community that the file does not name
Subsystem of CAG-269_sp904419495 (ParkinsonLab/Chicken_microbiome), a genome-scale metabolic model of an organism or community that the file does not name. It holds 8 reactions and 2 genes.

1. UDPglucose 4-epimerase, EC 5.1.3.2
   UDP-glucose <-> UDP-galactose  (cytosol)
   Genes: k141_318_3533_4519

2. UDP-N-acetyl-D-glucosamine 4-epimerase, EC 5.1.3.2
   UDP-N-acetylglucosamine <-> UDP-N-acetyl-D-galactosamine  (cytosol)
   Genes: k141_318_3533_4519

3. alpha-D-Glucose 1-phosphate 1,6-phosphomutase, EC 5.4.2.2, 2.7.5.1
   Glucose-1-phosphate <-> D-glucose-6-phosphate  (cytosol)
   Genes: k141_895_12046_13572

4. D-Ribose 1,5-phosphomutase, EC 5.4.2.2, 2.7.5.1
   Ribose 1-phosphate <-> ribose-5-phosphate  (cytosol)
   Genes: k141_895_12046_13572

5. dTDPglucose 4-epimerase, EC 5.1.3.2
   dTDPglucose <-> dTDP-galactose  (cytosol)
   Genes: k141_318_3533_4519

6. alpha-D-Hexose 1-phosphate 1,6-phosphomutase, EC 5.4.2.2, 2.7.5.1
   alpha-D-Hexose 1-phosphate <-> alpha-D-Hexose 6-phosphate  (cytosol)
   Genes: k141_895_12046_13572

7. alpha-D-glucose 1,6-phosphomutase, EC 5.4.2.2, 2.7.5.1
   Glucose-1-phosphate <-> beta-D-Glucose 6-phosphate  (cytosol)
   Genes: k141_895_12046_13572

8. D-Ribose 1,5-phosphomutase, EC 5.4.2.2, 2.7.5.1
   Ribose 1-phosphate <-> alpha-D-Ribose 5-phosphate  (cytosol)
   Genes: k141_895_12046_13572

Genes: k141_318_3533_4519, k141_895_12046_13572